A KEGG organism pathway
Organism: Poseidonibacter parvus (Prokaryotes > Bacteria > Campylobacterota > Poseidonibacter) (part 1 of 2)
Genes are placed on KEGG's reference pathway by orthology. The organism may not use every step.

## Reaction sequence 1
1. Pyruvate <=> (S)-2-Acetolactate. (S)-2-Acetolactate + CO2 <=> 2 Pyruvate (R00226, EC 2.2.1.6). Catalysed by acetolactate synthase I/II/III large subunit: LPB137_07535, LPB137_13775; acetolactate synthase I/III small subunit: LPB137_07530.
2. (S)-2-Acetolactate <=> 3-Hydroxy-3-methyl-2-oxobutanoic acid (R05071, EC 1.1.1.86). Catalysed by ketol-acid reductoisomerase: LPB137_12490.
3. 3-Hydroxy-3-methyl-2-oxobutanoic acid <=> (R)-2,3-Dihydroxy-3-methylbutanoate. (R)-2,3-Dihydroxy-3-methylbutanoate + NADP+ <=> 3-Hydroxy-3-methyl-2-oxobutanoic acid + NADPH + H+ (R04440, EC 1.1.1.86). Catalysed by ketol-acid reductoisomerase: LPB137_12490.
- Alternative to steps 2-3: (S)-2-Acetolactate => (R)-2,3-Dihydroxy-3-methylbutanoate. (R)-2,3-Dihydroxy-3-methylbutanoate + NADP+ <=> (S)-2-Acetolactate + NADPH + H+ (R04439, EC 1.1.1.86). Catalysed by ketol-acid reductoisomerase: LPB137_12490.
4. (R)-2,3-Dihydroxy-3-methylbutanoate <=> 3-Methyl-2-oxobutanoic acid. (R)-2,3-Dihydroxy-3-methylbutanoate <=> 3-Methyl-2-oxobutanoic acid + H2O (R04441, EC 4.2.1.9). Catalysed by dihydroxy-acid dehydratase: LPB137_13055.
5. 3-Methyl-2-oxobutanoic acid <=> L-Valine. L-Valine + 2-Oxoglutarate <=> 3-Methyl-2-oxobutanoic acid + L-Glutamate (R01214, EC 2.6.1.42). Catalysed by branched-chain amino acid aminotransferase: LPB137_00840.
6. New starting compound: 2-Oxobutanoate <=> (S)-2-Aceto-2-hydroxybutanoate. Pyruvate + 2-Oxobutanoate <=> (S)-2-Aceto-2-hydroxybutanoate + CO2 (R08648, EC 2.2.1.6). Catalysed by acetolactate synthase I/II/III large subunit: LPB137_07535, LPB137_13775; acetolactate synthase I/III small subunit: LPB137_07530.
7. (S)-2-Aceto-2-hydroxybutanoate <=> (R)-3-Hydroxy-3-methyl-2-oxopentanoate (R05069, EC 1.1.1.86). Catalysed by ketol-acid reductoisomerase: LPB137_12490.
8. (R)-3-Hydroxy-3-methyl-2-oxopentanoate <=> (R)-2,3-Dihydroxy-3-methylpentanoate. (R)-2,3-Dihydroxy-3-methylpentanoate + NADP+ <=> (R)-3-Hydroxy-3-methyl-2-oxopentanoate + NADPH + H+ (R05068, EC 1.1.1.86). Catalysed by ketol-acid reductoisomerase: LPB137_12490.
9. (R)-2,3-Dihydroxy-3-methylpentanoate <=> (S)-3-Methyl-2-oxopentanoic acid. (R)-2,3-Dihydroxy-3-methylpentanoate <=> (S)-3-Methyl-2-oxopentanoic acid + H2O (R05070, EC 4.2.1.9). Catalysed by dihydroxy-acid dehydratase: LPB137_13055.
10. (S)-3-Methyl-2-oxopentanoic acid <=> L-Isoleucine. L-Isoleucine + 2-Oxoglutarate <=> (S)-3-Methyl-2-oxopentanoic acid + L-Glutamate (R02199, EC 2.6.1.42). Catalysed by branched-chain amino acid aminotransferase: LPB137_00840.

## Reaction sequence 2
1. 5-Phospho-alpha-D-ribose 1-diphosphate <=> 1-(5-Phospho-D-ribosyl)-ATP. 1-(5-Phospho-D-ribosyl)-ATP + Diphosphate <=> ATP + 5-Phospho-alpha-D-ribose 1-diphosphate (R01071, EC 2.4.2.17). Catalysed by ATP phosphoribosyltransferase: LPB137_02270.
2. 1-(5-Phospho-D-ribosyl)-ATP <=> Phosphoribosyl-AMP. 1-(5-Phospho-D-ribosyl)-ATP + H2O <=> Phosphoribosyl-AMP + Diphosphate (R04035, EC 3.6.1.31). Catalysed by phosphoribosyl-AMP cyclohydrolase / phosphoribosyl-ATP pyrophosphohydrolase: LPB137_00825.
3. Phosphoribosyl-AMP <=> 5-(5-Phospho-D-ribosylaminoformimino)-1-(5-phosphoribosyl)-imidazole-4-carboxamide. Phosphoribosyl-AMP + H2O <=> 5-(5-Phospho-D-ribosylaminoformimino)-1-(5-phosphoribosyl)-imidazole-4-carboxamide (R04037, EC 3.5.4.19). Catalysed by phosphoribosyl-AMP cyclohydrolase / phosphoribosyl-ATP pyrophosphohydrolase: LPB137_00825.
4. 5-(5-Phospho-D-ribosylaminoformimino)-1-(5-phosphoribosyl)-imidazole-4-carboxamide <=> N-(5'-Phospho-D-1'-ribulosylformimino)-5-amino-1-(5''-phospho-D-ribosyl)-4-imidazolecarboxamide (R04640, EC 5.3.1.16). Catalysed by phosphoribosylformimino-5-aminoimidazole carboxamide ribotide isomerase: LPB137_03200.
5. N-(5'-Phospho-D-1'-ribulosylformimino)-5-amino-1-(5''-phospho-D-ribosyl)-4-imidazolecarboxamide <=> D-erythro-1-(Imidazol-4-yl)glycerol 3-phosphate. N-(5'-Phospho-D-1'-ribulosylformimino)-5-amino-1-(5''-phospho-D-ribosyl)-4-imidazolecarboxamide + L-Glutamine <=> D-erythro-1-(Imidazol-4-yl)glycerol 3-phosphate + 1-(5'-Phosphoribosyl)-5-amino-4-imidazolecarboxamide + L-Glutamate (R04558, EC 4.3.2.10). Catalysed by imidazole glycerol-phosphate synthase subunit HisF: LPB137_00370; imidazole glycerol-phosphate synthase subunit HisH: LPB137_03205.
6. D-erythro-1-(Imidazol-4-yl)glycerol 3-phosphate <=> 3-(Imidazol-4-yl)-2-oxopropyl phosphate. D-erythro-1-(Imidazol-4-yl)glycerol 3-phosphate <=> 3-(Imidazol-4-yl)-2-oxopropyl phosphate + H2O (R03457, EC 4.2.1.19). Catalysed by imidazoleglycerol-phosphate dehydratase: hisB (LPB137_08835).
7. 3-(Imidazol-4-yl)-2-oxopropyl phosphate <=> L-Histidinol phosphate. L-Histidinol phosphate + 2-Oxoglutarate <=> 3-(Imidazol-4-yl)-2-oxopropyl phosphate + L-Glutamate (R03243, EC 2.6.1.9). Catalysed by histidinol-phosphate aminotransferase: LPB137_01655.
8. L-Histidinol phosphate <=> L-Histidinol. L-Histidinol phosphate + H2O <=> L-Histidinol + Orthophosphate (R03013, EC 3.1.3.15). Catalysed by histidinol-phosphatase (PHP family): LPB137_11705.
9. L-Histidinol <=> L-Histidinal. L-Histidinol + NAD+ <=> L-Histidinal + NADH + H+ (R03012, EC 1.1.1.23). Catalysed by histidinol dehydrogenase: LPB137_02790.
10. L-Histidinal <=> L-Histidine. L-Histidinal + H2O + NAD+ <=> L-Histidine + NADH + H+ (R01163, EC 1.1.1.23). Catalysed by histidinol dehydrogenase: LPB137_02790.

## Reaction sequence 3
1. L-Glutamate <=> L-Glutamyl-tRNA(Glu). tRNA(Glu) + L-Glutamate + ATP <=> L-Glutamyl-tRNA(Glu) + Diphosphate + AMP (R05578, EC 6.1.1.17). Catalysed by glutamyl-tRNA synthetase: LPB137_00390, LPB137_07370.
2. L-Glutamyl-tRNA(Glu) <=> (S)-4-Amino-5-oxopentanoate. L-Glutamyl-tRNA(Glu) + NADPH + H+ <=> (S)-4-Amino-5-oxopentanoate + tRNA(Glu) + NADP+ (R04109, EC 1.2.1.70). Catalysed by glutamyl-tRNA reductase: LPB137_02805.
3. (S)-4-Amino-5-oxopentanoate <=> 5-Aminolevulinate. 5-Aminolevulinate <=> (S)-4-Amino-5-oxopentanoate (R02272, EC 5.4.3.8). Catalysed by glutamate-1-semialdehyde 2,1-aminomutase: LPB137_06480.
4. 5-Aminolevulinate <=> Porphobilinogen. 2 5-Aminolevulinate <=> Porphobilinogen + 2 H2O (R00036, EC 4.2.1.24). Catalysed by porphobilinogen synthase: LPB137_07100.
5. Porphobilinogen <=> Hydroxymethylbilane. 4 Porphobilinogen + H2O <=> Hydroxymethylbilane + 4 Ammonia (R00084, EC 2.5.1.61). Catalysed by hydroxymethylbilane synthase: LPB137_12240.
6. Hydroxymethylbilane <=> Uroporphyrinogen III. Hydroxymethylbilane <=> Uroporphyrinogen III + H2O (R03165, EC 4.2.1.75). Catalysed by uroporphyrinogen-III synthase: LPB137_05895, LPB137_07500.
7. Uroporphyrinogen III <=> Coproporphyrinogen III. Uroporphyrinogen III <=> Coproporphyrinogen III + 4 CO2 (R03197, EC 4.1.1.37). Catalysed by uroporphyrinogen decarboxylase: LPB137_09770.
8. Coproporphyrinogen III <=> Protoporphyrinogen IX. Coproporphyrinogen III + Oxygen <=> Protoporphyrinogen IX + 2 CO2 + 2 H2O (R03220, EC 1.3.3.3). Catalysed by coproporphyrinogen III oxidase: LPB137_06650. Alternatively: Coproporphyrinogen III + 2 S-Adenosyl-L-methionine <=> Protoporphyrinogen IX + 2 CO2 + 2 L-Methionine + 2 5'-Deoxyadenosine (R06895, EC 1.3.98.3). Catalysed by oxygen-independent coproporphyrinogen III oxidase: LPB137_07065.
9. Protoporphyrinogen IX => Protoporphyrin. Protoporphyrinogen IX + 3 Acceptor <=> Protoporphyrin + 3 Reduced acceptor (R12605, EC 1.3.99.-). Catalysed by protoporphyrinogen IX oxidase: LPB137_00340.
10. Protoporphyrin <=> Heme. Protoporphyrin + Fe2+ <=> Heme + 2 H+ (R00310, EC 4.98.1.1). Catalysed by protoporphyrin/coproporphyrin ferrochelatase: LPB137_01460, LPB137_03540.

## Reaction sequence 4
1. Phosphoenolpyruvate + D-Erythrose 4-phosphate <=> 2-Dehydro-3-deoxy-D-arabino-heptonate 7-phosphate. Phosphoenolpyruvate + D-Erythrose 4-phosphate + H2O <=> 2-Dehydro-3-deoxy-D-arabino-heptonate 7-phosphate + Orthophosphate (R01826, EC 2.5.1.54). Catalysed by 3-deoxy-7-phosphoheptulonate synthase: LPB137_12555.
2. 2-Dehydro-3-deoxy-D-arabino-heptonate 7-phosphate <=> 3-Dehydroquinate. 2-Dehydro-3-deoxy-D-arabino-heptonate 7-phosphate <=> 3-Dehydroquinate + Orthophosphate (R03083, EC 4.2.3.4). Catalysed by 3-dehydroquinate synthase: LPB137_06695.
3. 3-Dehydroquinate <=> 3-Dehydroshikimate. 3-Dehydroquinate <=> 3-Dehydroshikimate + H2O (R03084, EC 4.2.1.10). Catalysed by 3-dehydroquinate dehydratase II: LPB137_03260.
4. 3-Dehydroshikimate <=> Shikimate. Shikimate + NADP+ <=> 3-Dehydroshikimate + NADPH + H+ (R02413, EC 1.1.1.25). Catalysed by shikimate dehydrogenase: LPB137_08100.
5. Shikimate <=> Shikimate 3-phosphate. ATP + Shikimate <=> ADP + Shikimate 3-phosphate (R02412, EC 2.7.1.71). Catalysed by shikimate kinase: LPB137_02785.
6. Shikimate 3-phosphate <=> 5-O-(1-Carboxyvinyl)-3-phosphoshikimate. Phosphoenolpyruvate + Shikimate 3-phosphate <=> Orthophosphate + 5-O-(1-Carboxyvinyl)-3-phosphoshikimate (R03460, EC 2.5.1.19). Catalysed by 3-phosphoshikimate 1-carboxyvinyltransferase: LPB137_01955.
7. 5-O-(1-Carboxyvinyl)-3-phosphoshikimate <=> Chorismate. 5-O-(1-Carboxyvinyl)-3-phosphoshikimate <=> Chorismate + Orthophosphate (R01714, EC 4.2.3.5). Catalysed by chorismate synthase: LPB137_10630.

## Reaction sequence 5
1. Chorismate <=> Anthranilate. Chorismate + Ammonia <=> Anthranilate + Pyruvate + H2O (R00985, EC 4.1.3.27). Catalysed by anthranilate synthase component I: LPB137_04270; anthranilate synthase component II: LPB137_11790. Alternatively: Chorismate + L-Glutamine <=> Anthranilate + Pyruvate + L-Glutamate (R00986, EC 4.1.3.27). Catalysed by anthranilate synthase component I: LPB137_04270; anthranilate synthase component II: LPB137_11790.
2. Anthranilate <=> N-(5-Phospho-D-ribosyl)anthranilate. N-(5-Phospho-D-ribosyl)anthranilate + Diphosphate <=> Anthranilate + 5-Phospho-alpha-D-ribose 1-diphosphate (R01073, EC 2.4.2.18). Catalysed by anthranilate phosphoribosyltransferase: LPB137_02535, LPB137_07005.
3. N-(5-Phospho-D-ribosyl)anthranilate <=> 1-(2-Carboxyphenylamino)-1-deoxy-D-ribulose 5-phosphate (R03509, EC 5.3.1.24). Catalysed by phosphoribosylanthranilate isomerase: LPB137_09575.
4. 1-(2-Carboxyphenylamino)-1-deoxy-D-ribulose 5-phosphate <=> Indoleglycerol phosphate. 1-(2-Carboxyphenylamino)-1-deoxy-D-ribulose 5-phosphate <=> Indoleglycerol phosphate + CO2 + H2O (R03508, EC 4.1.1.48). Catalysed by indole-3-glycerol phosphate synthase: LPB137_09525.
5. Indoleglycerol phosphate <=> L-Tryptophan. L-Serine + Indoleglycerol phosphate <=> L-Tryptophan + D-Glyceraldehyde 3-phosphate + H2O (R02722, EC 4.2.1.20). Catalysed by tryptophan synthase alpha chain: LPB137_11075; tryptophan synthase beta chain: LPB137_04320, LPB137_06955.

## Reaction sequence 6
1. L-Aspartate <=> 4-Phospho-L-aspartate. ATP + L-Aspartate <=> ADP + 4-Phospho-L-aspartate (R00480, EC 2.7.2.4). Catalysed by aspartate kinase: LPB137_07410.
2. 4-Phospho-L-aspartate <=> L-Aspartate 4-semialdehyde. L-Aspartate 4-semialdehyde + Orthophosphate + NADP+ <=> 4-Phospho-L-aspartate + NADPH + H+ (R02291, EC 1.2.1.11). Catalysed by aspartate-semialdehyde dehydrogenase: LPB137_09780.
3. L-Aspartate 4-semialdehyde <=> L-Homoserine. L-Homoserine + NAD+ <=> L-Aspartate 4-semialdehyde + NADH + H+ (R01773, EC 1.1.1.3). Catalysed by homoserine dehydrogenase: LPB137_00450. Alternatively: L-Homoserine + NADP+ <=> L-Aspartate 4-semialdehyde + NADPH + H+ (R01775, EC 1.1.1.3). Catalysed by homoserine dehydrogenase: LPB137_00450.
4. L-Homoserine <=> O-Phospho-L-homoserine. ATP + L-Homoserine <=> ADP + O-Phospho-L-homoserine (R01771, EC 2.7.1.39). Catalysed by homoserine kinase: LPB137_01905.
5. O-Phospho-L-homoserine <=> L-Threonine. O-Phospho-L-homoserine + H2O <=> L-Threonine + Orthophosphate (R01466, EC 4.2.3.1). Catalysed by threonine synthase: LPB137_02040.

## Reaction sequence 7
1. L-Valine <=> 3-Methyl-2-oxobutanoic acid. Reaction R01214 (LPB137_00840), as in step 5 of reaction sequence 1.
2. 3-Methyl-2-oxobutanoic acid <=> 2-Dehydropantoate. 5,10-Methylenetetrahydrofolate + 3-Methyl-2-oxobutanoic acid + H2O <=> Tetrahydrofolate + 2-Dehydropantoate (R01226, EC 2.1.2.11). Catalysed by 3-methyl-2-oxobutanoate hydroxymethyltransferase: LPB137_11080.
3. 2-Dehydropantoate <=> (R)-Pantoate. (R)-Pantoate + NADP+ <=> 2-Dehydropantoate + NADPH + H+ (R02472, EC 1.1.1.169). Catalysed by 2-dehydropantoate 2-reductase: LPB137_01695.
4. New starting compound: L-Aspartate <=> beta-Alanine. L-Aspartate <=> beta-Alanine + CO2 (R00489, EC 4.1.1.11). Catalysed by aspartate 1-decarboxylase: LPB137_03050.
5. (R)-Pantoate + beta-Alanine <=> Pantothenate. ATP + (R)-Pantoate + beta-Alanine <=> AMP + Diphosphate + Pantothenate (R02473, EC 6.3.2.1). Catalysed by pantoate--beta-alanine ligase: LPB137_12595.

## Reaction sequence 8
1. 3-Methyl-2-oxobutanoic acid + Acetyl-CoA <=> alpha-Isopropylmalate. alpha-Isopropylmalate + CoA <=> Acetyl-CoA + 3-Methyl-2-oxobutanoic acid + H2O (R01213, EC 2.3.3.13). Catalysed by 2-isopropylmalate synthase: LPB137_03160.
2. alpha-Isopropylmalate <=> (2R,3S)-3-Isopropylmalate. alpha-Isopropylmalate <=> 2-Isopropylmaleate + H2O (R03968, EC 4.2.1.33). Catalysed by 3-isopropylmalate/(R)-2-methylmalate dehydratase large subunit: LPB137_01115; 3-isopropylmalate/(R)-2-methylmalate dehydratase small subunit: LPB137_06510. Then: (2R,3S)-3-Isopropylmalate <=> 2-Isopropylmaleate + H2O (R04001, EC 4.2.1.33). Catalysed by 3-isopropylmalate/(R)-2-methylmalate dehydratase large subunit: LPB137_01115; 3-isopropylmalate/(R)-2-methylmalate dehydratase small subunit: LPB137_06510.
3. (2R,3S)-3-Isopropylmalate => 4-Methyl-2-oxopentanoate. (2R,3S)-3-Isopropylmalate + NAD+ <=> (2S)-2-Isopropyl-3-oxosuccinate + NADH + H+ (R04426, EC 1.1.1.85). Catalysed by 3-isopropylmalate dehydrogenase: LPB137_06515. Then: 4-Methyl-2-oxopentanoate + CO2 <=> (2S)-2-Isopropyl-3-oxosuccinate (R01652). Non-enzymatic.

## Reaction sequence 9
1. D-Glucose 1-phosphate <=> dTDP-glucose. dTTP + D-Glucose 1-phosphate <=> Diphosphate + dTDP-glucose (R02328, EC 2.7.7.24). Catalysed by glucose-1-phosphate thymidylyltransferase: LPB137_09885, LPB137_10355, LPB137_11860.
2. dTDP-glucose <=> dTDP-4-oxo-6-deoxy-D-glucose. dTDP-glucose <=> dTDP-4-oxo-6-deoxy-D-glucose + H2O (R06513, EC 4.2.1.46). Catalysed by dTDP-glucose 4,6-dehydratase: LPB137_09880, LPB137_10370, LPB137_11840.
3. dTDP-4-oxo-6-deoxy-D-glucose <=> dTDP-4-dehydro-beta-L-rhamnose (R06514, EC 5.1.3.13). Catalysed by dTDP-4-dehydrorhamnose 3,5-epimerase: LPB137_10360, LPB137_11855.
4. dTDP-4-dehydro-beta-L-rhamnose <=> dTDP-L-rhamnose. dTDP-L-rhamnose + NADP+ <=> dTDP-4-dehydro-beta-L-rhamnose + NADPH + H+ (R02777, EC 1.1.1.133). Catalysed by dTDP-4-dehydrorhamnose reductase: LPB137_10365, LPB137_11850.

## Reaction sequence 10
1. L-Serine <=> O-Acetyl-L-serine. L-Serine + Acetyl-CoA <=> O-Acetyl-L-serine + CoA (R00586, EC 2.3.1.30). Catalysed by serine O-acetyltransferase: LPB137_08915.
2. O-Acetyl-L-serine + Hydrogen sulfide <=> L-Cysteine. O-Acetyl-L-serine + Hydrogen sulfide <=> L-Cysteine + Acetate (R00897, EC 2.5.1.47). Catalysed by cysteine synthase: LPB137_13930.

## Reaction sequence 11 (genes listed for only part of it)
1. GTP <=> 2,5-Diamino-6-(5-phospho-D-ribosylamino)pyrimidin-4(3H)-one. GTP + 4 H2O <=> Formate + 2,5-Diamino-6-(5-phospho-D-ribosylamino)pyrimidin-4(3H)-one + 2 Orthophosphate (R00425, EC 3.5.4.25). Catalysed by GTP cyclohydrolase II: LPB137_00850, LPB137_07105; 3,4-dihydroxy 2-butanone 4-phosphate synthase / GTP cyclohydrolase II: LPB137_07295.
2. 2,5-Diamino-6-(5-phospho-D-ribosylamino)pyrimidin-4(3H)-one <=> 5-Amino-6-(5'-phosphoribosylamino)uracil. 2,5-Diamino-6-(5-phospho-D-ribosylamino)pyrimidin-4(3H)-one + H2O <=> 5-Amino-6-(5'-phosphoribosylamino)uracil + Ammonia (R03459, EC 3.5.4.26). Catalysed by diaminohydroxyphosphoribosylaminopyrimidine deaminase / 5-amino-6-(5-phosphoribosylamino)uracil reductase: LPB137_01930.
3. 5-Amino-6-(5'-phosphoribosylamino)uracil <=> 5-Amino-6-(5'-phospho-D-ribitylamino)uracil. 5-Amino-6-(5'-phospho-D-ribitylamino)uracil + NADP+ <=> 5-Amino-6-(5'-phosphoribosylamino)uracil + NADPH + H+ (R03458, EC 1.1.1.193). Catalysed by diaminohydroxyphosphoribosylaminopyrimidine deaminase / 5-amino-6-(5-phosphoribosylamino)uracil reductase: LPB137_01930.
4. 5-Amino-6-(5'-phospho-D-ribitylamino)uracil <=> 5-Amino-6-(1-D-ribitylamino)uracil. Reaction R07280. No gene is listed for this step.
5. New starting compound: D-Ribulose 5-phosphate <=> L-3,4-Dihydroxybutan-2-one 4-phosphate. D-Ribulose 5-phosphate <=> L-3,4-Dihydroxybutan-2-one 4-phosphate + Formate (R07281, EC 4.1.99.12). Catalysed by 3,4-dihydroxy 2-butanone 4-phosphate synthase / GTP cyclohydrolase II: LPB137_07295.
6. 5-Amino-6-(1-D-ribitylamino)uracil + L-3,4-Dihydroxybutan-2-one 4-phosphate <=> 6,7-Dimethyl-8-(D-ribityl)lumazine. 5-Amino-6-(1-D-ribitylamino)uracil + L-3,4-Dihydroxybutan-2-one 4-phosphate <=> 6,7-Dimethyl-8-(D-ribityl)lumazine + 2 H2O + Orthophosphate (R04457, EC 2.5.1.78). Catalysed by 6,7-dimethyl-8-ribityllumazine synthase: LPB137_10130.
7. 6,7-Dimethyl-8-(D-ribityl)lumazine <=> Riboflavin. 2 6,7-Dimethyl-8-(D-ribityl)lumazine <=> Riboflavin + 5-Amino-6-(1-D-ribitylamino)uracil (R00066, EC 2.5.1.9). Catalysed by riboflavin synthase: LPB137_13550.
8. Riboflavin <=> FMN. ATP + Riboflavin <=> ADP + FMN (R00549, EC 2.7.1.26). Catalysed by riboflavin kinase / FMN adenylyltransferase: LPB137_10245.
9. FMN <=> FAD. ATP + FMN <=> Diphosphate + FAD (R00161, EC 2.7.7.2). Catalysed by riboflavin kinase / FMN adenylyltransferase: LPB137_10245.

## Reaction sequence 12 (genes listed for only part of it)
1. D-Glyceraldehyde 3-phosphate + Pyruvate <=> 1-Deoxy-D-xylulose 5-phosphate. Pyruvate + D-Glyceraldehyde 3-phosphate <=> 1-Deoxy-D-xylulose 5-phosphate + CO2 (R05636, EC 2.2.1.7). Catalysed by 1-deoxy-D-xylulose-5-phosphate synthase: LPB137_01660.
2. 1-Deoxy-D-xylulose 5-phosphate <=> 2-C-Methyl-D-erythritol 4-phosphate. 2-C-Methyl-D-erythritol 4-phosphate + NADP+ <=> 1-Deoxy-D-xylulose 5-phosphate + NADPH + H+ (R05688, EC 1.1.1.267). Catalysed by 1-deoxy-D-xylulose-5-phosphate reductoisomerase: LPB137_01185.
3. 2-C-Methyl-D-erythritol 4-phosphate <=> 4-(Cytidine 5'-diphospho)-2-C-methyl-D-erythritol. 2-C-Methyl-D-erythritol 4-phosphate + CTP <=> 4-(Cytidine 5'-diphospho)-2-C-methyl-D-erythritol + Diphosphate (R05633, EC 2.7.7.60). Catalysed by 2-C-methyl-D-erythritol 4-phosphate cytidylyltransferase / 2-C-methyl-D-erythritol 2,4-cyclodiphosphate synthase: LPB137_00800.
4. 4-(Cytidine 5'-diphospho)-2-C-methyl-D-erythritol <=> 2-Phospho-4-(cytidine 5'-diphospho)-2-C-methyl-D-erythritol. 4-(Cytidine 5'-diphospho)-2-C-methyl-D-erythritol + ATP <=> 2-Phospho-4-(cytidine 5'-diphospho)-2-C-methyl-D-erythritol + ADP (R05634, EC 2.7.1.148). Catalysed by 4-diphosphocytidyl-2-C-methyl-D-erythritol kinase: LPB137_01800.
5. 2-Phospho-4-(cytidine 5'-diphospho)-2-C-methyl-D-erythritol <=> 2-C-Methyl-D-erythritol 2,4-cyclodiphosphate. 2-Phospho-4-(cytidine 5'-diphospho)-2-C-methyl-D-erythritol <=> 2-C-Methyl-D-erythritol 2,4-cyclodiphosphate + CMP (R05637, EC 4.6.1.12). Catalysed by 2-C-methyl-D-erythritol 4-phosphate cytidylyltransferase / 2-C-methyl-D-erythritol 2,4-cyclodiphosphate synthase: LPB137_00800.
6. 2-C-Methyl-D-erythritol 2,4-cyclodiphosphate <=> 1-Hydroxy-2-methyl-2-butenyl 4-diphosphate. 2-C-Methyl-D-erythritol 2,4-cyclodiphosphate + 2 Reduced ferredoxin <=> 1-Hydroxy-2-methyl-2-butenyl 4-diphosphate + H2O + 2 Oxidized ferredoxin (R08689, EC 1.17.7.1). Catalysed by (E)-4-hydroxy-3-methylbut-2-enyl-diphosphate synthase: LPB137_04295. Alternatively: 1-Hydroxy-2-methyl-2-butenyl 4-diphosphate + H2O + Oxidized flavodoxin <=> 2-C-Methyl-D-erythritol 2,4-cyclodiphosphate + Reduced flavodoxin (R10859, EC 1.17.7.3). Catalysed by (E)-4-hydroxy-3-methylbut-2-enyl-diphosphate synthase: LPB137_04295.
7. 1-Hydroxy-2-methyl-2-butenyl 4-diphosphate <=> Isopentenyl diphosphate. 1-Hydroxy-2-methyl-2-butenyl 4-diphosphate + 2 Reduced ferredoxin + 2 H+ <=> Isopentenyl diphosphate + 2 Oxidized ferredoxin + H2O (R05884, EC 1.17.7.4). Catalysed by 4-hydroxy-3-methylbut-2-en-1-yl diphosphate reductase: LPB137_01950.
8. Isopentenyl diphosphate <=> Dimethylallyl diphosphate. Reaction R01123. No gene is listed for this step.

## Reaction sequence 13 (genes listed for only part of it)
1. L-Aspartate <=> 4-Phospho-L-aspartate. Reaction R00480 (LPB137_07410), as in step 1 of reaction sequence 6.
2. 4-Phospho-L-aspartate <=> L-Aspartate 4-semialdehyde. Reaction R02291 (LPB137_09780), as in step 2 of reaction sequence 6.
3. L-Aspartate 4-semialdehyde <=> (2S,4S)-4-Hydroxy-2,3,4,5-tetrahydrodipicolinate. L-Aspartate 4-semialdehyde + Pyruvate <=> (2S,4S)-4-Hydroxy-2,3,4,5-tetrahydrodipicolinate + H2O (R10147, EC 4.3.3.7). Catalysed by 4-hydroxy-tetrahydrodipicolinate synthase: LPB137_09485.
4. (2S,4S)-4-Hydroxy-2,3,4,5-tetrahydrodipicolinate <=> 2,3,4,5-Tetrahydrodipicolinate. 2,3,4,5-Tetrahydrodipicolinate + NAD+ + H2O <=> (2S,4S)-4-Hydroxy-2,3,4,5-tetrahydrodipicolinate + NADH + H+ (R04198, EC 1.17.1.8). Catalysed by 4-hydroxy-tetrahydrodipicolinate reductase: LPB137_01770. Alternatively: 2,3,4,5-Tetrahydrodipicolinate + NADP+ + H2O <=> (2S,4S)-4-Hydroxy-2,3,4,5-tetrahydrodipicolinate + NADPH + H+ (R04199, EC 1.17.1.8). Catalysed by 4-hydroxy-tetrahydrodipicolinate reductase: LPB137_01770.
5. 2,3,4,5-Tetrahydrodipicolinate <=> LL-2,6-Diaminoheptanedioate. Reaction R07613. No gene is listed for this step.
6. LL-2,6-Diaminoheptanedioate <=> meso-2,6-Diaminoheptanedioate (R02735, EC 5.1.1.7). Catalysed by diaminopimelate epimerase: LPB137_00710.
7. meso-2,6-Diaminoheptanedioate <=> L-Lysine. meso-2,6-Diaminoheptanedioate <=> L-Lysine + CO2 (R00451, EC 4.1.1.20). Catalysed by diaminopimelate decarboxylase: LPB137_01645.

## Reaction sequence 14 (genes listed for only part of it)
1. Ammonia <=> L-Glutamine. ATP + L-Glutamate + Ammonia <=> ADP + Orthophosphate + L-Glutamine (R00253, EC 6.3.1.2). Catalysed by glutamine synthetase: LPB137_11700.
2. L-Glutamine <=> Carbamoyl phosphate. 2 ATP + L-Glutamine + HCO3- + H2O <=> 2 ADP + Orthophosphate + L-Glutamate + Carbamoyl phosphate (R00575, EC 6.3.5.5). Catalysed by carbamoyl-phosphate synthase large subunit: carB (LPB137_06680); carbamoyl-phosphate synthase small subunit: LPB137_00785.
3. Carbamoyl phosphate <=> L-Citrulline. Carbamoyl phosphate + L-Ornithine <=> Orthophosphate + L-Citrulline (R01398, EC 2.1.3.3). Catalysed by ornithine carbamoyltransferase: LPB137_07070.
4. L-Citrulline <=> N-(L-Arginino)succinate. ATP + L-Citrulline + L-Aspartate <=> AMP + Diphosphate + N-(L-Arginino)succinate (R01954, EC 6.3.4.5). Catalysed by argininosuccinate synthase: LPB137_06995.
5. N-(L-Arginino)succinate <=> L-Arginine. N-(L-Arginino)succinate <=> Fumarate + L-Arginine (R01086, EC 4.3.2.1). Catalysed by argininosuccinate lyase: LPB137_04115.
6. L-Arginine <=> CO2 + Ammonia. Reaction R13308. No gene is listed for this step.

## Reaction sequence 15 (genes listed for only part of it)
1. Acetyl-CoA + Oxaloacetate <=> Citrate. Citrate + CoA <=> Acetyl-CoA + H2O + Oxaloacetate (R00351, EC 2.3.3.1, 2.3.3.5). Catalysed by citrate synthase: LPB137_11970; 2-methylcitrate synthase: LPB137_12215.
2. Citrate <=> cis-Aconitate. Citrate <=> cis-Aconitate + H2O (R01325, EC 4.2.1.3). Catalysed by aconitate hydratase: LPB137_08925; aconitate hydratase 2 / 2-methylisocitrate dehydratase: LPB137_06210.
3. cis-Aconitate <=> Isocitrate. Isocitrate <=> cis-Aconitate + H2O (R01900, EC 4.2.1.3). Catalysed by aconitate hydratase: LPB137_08925; aconitate hydratase 2 / 2-methylisocitrate dehydratase: LPB137_06210.
4. Isocitrate <=> Glyoxylate. Reaction R00479. No gene is listed for this step.
5. Acetyl-CoA + Glyoxylate => (S)-Malate. Reaction R00472 or R00473 then R10612. No gene is listed for this step.
6. (S)-Malate <=> Oxaloacetate. (S)-Malate + NAD+ <=> Oxaloacetate + NADH + H+ (R00342, EC 1.1.1.37). Catalysed by malate dehydrogenase: LPB137_03920.

## Reaction sequence 16
1. Dimethylallyl diphosphate + Isopentenyl diphosphate <=> Geranyl diphosphate. Dimethylallyl diphosphate + Isopentenyl diphosphate <=> Diphosphate + Geranyl diphosphate (R01658, EC 2.5.1.1). Catalysed by geranylgeranyl diphosphate synthase, type II: LPB137_03060.
2. Geranyl diphosphate + Isopentenyl diphosphate <=> trans,trans-Farnesyl diphosphate. Geranyl diphosphate + Isopentenyl diphosphate <=> Diphosphate + trans,trans-Farnesyl diphosphate (R02003, EC 2.5.1.10). Catalysed by geranylgeranyl diphosphate synthase, type II: LPB137_03060.
3. trans,trans-Farnesyl diphosphate + Isopentenyl diphosphate <=> Geranylgeranyl diphosphate. trans,trans-Farnesyl diphosphate + Isopentenyl diphosphate <=> Diphosphate + Geranylgeranyl diphosphate (R02061, EC 2.5.1.29). Catalysed by geranylgeranyl diphosphate synthase, type II: LPB137_03060.

## Further reactions
- trans-Anhydromevalonate 5-phosphate <=> Isopentenyl phosphate. trans-Anhydromevalonate 5-phosphate <=> Isopentenyl phosphate + CO2 (R12895, EC 4.1.1.126). Catalysed by flavin prenyltransferase: LPB137_08890.
- 2-Phosphoglycolate <=> Glycolate. 2-Phosphoglycolate + H2O <=> Glycolate + Orthophosphate (R01334, EC 3.1.3.18). Catalysed by phosphoglycolate phosphatase: LPB137_01030, LPB137_07980, LPB137_13800.
- Glycolate + Oxygen <=> Glyoxylate + Hydrogen peroxide (R00475, EC 1.1.3.15). Catalysed by glycolate dehydrogenase FAD-linked subunit: LPB137_10275; glycolate dehydrogenase iron-sulfur subunit: LPB137_07060.
- Hydrogen peroxide <=> Oxygen. 2 Hydrogen peroxide <=> Oxygen + 2 H2O (R00009, EC 1.11.1.6). Catalysed by catalase: LPB137_08935.
- Glyoxylate + L-Glutamate <=> 2-Oxoglutarate + Glycine. Glycine + 2-Oxoglutarate <=> Glyoxylate + L-Glutamate (R00372, EC 2.6.1.-). Catalysed by 2-aminoadipate transaminase: LPB137_09675.
- Glycine <=> L-Serine. 5,10-Methylenetetrahydrofolate + Glycine + H2O <=> Tetrahydrofolate + L-Serine (R00945, EC 2.1.2.1). Catalysed by glycine hydroxymethyltransferase: glyA (LPB137_00160), glyA (LPB137_04280).
- Glycine <=> Ammonia. Glycine + Tetrahydrofolate + NAD+ <=> 5,10-Methylenetetrahydrofolate + Ammonia + CO2 + NADH + H+ (R01221, EC 1.4.1.27). Catalysed by dihydrolipoyl dehydrogenase: LPB137_03945.
- Demethylmenaquinol <=> Menaquinol. Demethylmenaquinol + S-Adenosyl-L-methionine <=> Menaquinol + S-Adenosyl-L-homocysteine (R09736, EC 2.1.1.163). Catalysed by demethylmenaquinone methyltransferase / 2-methoxy-6-polyprenyl-1,4-benzoquinol methylase: LPB137_03015.
- 4-Hydroxybenzoate + all-trans-Polyprenyl diphosphate <=> 4-Hydroxy-3-polyprenylbenzoate. all-trans-Polyprenyl diphosphate + 4-Hydroxybenzoate <=> 4-Hydroxy-3-polyprenylbenzoate + Diphosphate (R05000, EC 2.5.1.39). Catalysed by 4-hydroxybenzoate polyprenyltransferase: LPB137_00500.
- 4-Hydroxy-3-polyprenylbenzoate <=> 2-Polyprenylphenol. 2-Polyprenylphenol + CO2 <=> 4-Hydroxy-3-polyprenylbenzoate (R04985, EC 4.1.1.98). Catalysed by 4-hydroxy-3-polyprenylbenzoate decarboxylase: LPB137_11935; flavin prenyltransferase: LPB137_08890.
- 2-Methoxy-6-all-trans-polyprenyl-1,4-benzoquinol <=> 5-Methoxy-2-methyl-3-(all-trans-polyprenyl)benzene-1,4-diol. S-Adenosyl-L-methionine + 2-Methoxy-6-all-trans-polyprenyl-1,4-benzoquinol <=> S-Adenosyl-L-homocysteine + 5-Methoxy-2-methyl-3-(all-trans-polyprenyl)benzene-1,4-diol (R09737, EC 2.1.1.201). Catalysed by demethylmenaquinone methyltransferase / 2-methoxy-6-polyprenyl-1,4-benzoquinol methylase: LPB137_03015.
- D-Mannose 6-phosphate <=> D-Mannose 1-phosphate (R01818, EC 5.4.2.8). Catalysed by phosphomannomutase / phosphoglucomutase: LPB137_00115, LPB137_10340.
- D-Mannose 1-phosphate <=> GDP-mannose. GTP + D-Mannose 1-phosphate <=> Diphosphate + GDP-mannose (R00885, EC 2.7.7.13). Catalysed by mannose-1-phosphate guanylyltransferase: LPB137_09915.
- Uroporphyrinogen III <=> Precorrin 2. 2 S-Adenosyl-L-methionine + Uroporphyrinogen III <=> 2 S-Adenosyl-L-homocysteine + Precorrin 2 (R03194, EC 2.1.1.107). Catalysed by uroporphyrin-III C-methyltransferase: LPB137_02470.
- Anthraniloyl-CoA <=> 2-Methylquinolin-4-ol. Anthraniloyl-CoA + 2 Malonyl-CoA <=> 2-Methylquinolin-4-ol + 3 CO2 + 3 CoA (R12049, EC 2.3.1.-). Catalysed by acyl carrier protein: LPB137_01985.
- Indoleglycerol phosphate <=> Indole. Indoleglycerol phosphate <=> Indole + D-Glyceraldehyde 3-phosphate (R02340, EC 4.2.1.20). Catalysed by tryptophan synthase alpha chain: LPB137_11075; tryptophan synthase beta chain: LPB137_04320, LPB137_06955.
- L-Methionine <=> S-Adenosyl-L-methionine. Orthophosphate + Diphosphate + S-Adenosyl-L-methionine <=> ATP + L-Methionine + H2O (R00177, EC 2.5.1.6). Catalysed by S-adenosylmethionine synthetase: LPB137_03105.
- Chorismate <=> Prephenate (R01715, EC 5.4.99.5). Catalysed by chorismate mutase / prephenate dehydratase: LPB137_01650.
- Prephenate <=> Phenylpyruvate. Prephenate <=> Phenylpyruvate + H2O + CO2 (R01373, EC 4.2.1.51). Catalysed by chorismate mutase / prephenate dehydratase: LPB137_01650.
- Phenylpyruvate <=> L-Phenylalanine. L-Phenylalanine + 2-Oxoglutarate <=> Phenylpyruvate + L-Glutamate (R00694, EC 2.6.1.1, 2.6.1.9). Catalysed by aspartate aminotransferase: LPB137_09305; histidinol-phosphate aminotransferase: LPB137_01655.
- Siroheme <=> 12,18-Didecarboxysiroheme. Siroheme <=> 12,18-Didecarboxysiroheme + 2 CO2 (R12000, EC 4.1.1.111). Catalysed by siroheme decarboxylase: LPB137_02455.
- L-Arogenate <=> L-Phenylalanine. L-Arogenate <=> L-Phenylalanine + H2O + CO2 (R00691, EC 4.2.1.51). Catalysed by chorismate mutase / prephenate dehydratase: LPB137_01650.
- trans,trans-Farnesyl diphosphate <=> di-trans,poly-cis-Undecaprenyl diphosphate. trans,trans-Farnesyl diphosphate + 8 Isopentenyl diphosphate <=> di-trans,poly-cis-Undecaprenyl diphosphate + 8 Diphosphate (R06447, EC 2.5.1.31). Catalysed by undecaprenyl diphosphate synthase: LPB137_13245.

This pathway is Biosynthesis of secondary metabolites - Poseidonibacter parvus.
KEGG pathway alp01110
Class: Pathway map
